De Novo Triacylglycerol Biosynthesis TG(a-25:0/i-21:0/13:0) (SMP0039521, PW040425)

Organism: Homo sapiens
Category: Metabolic

Description
A triglyceride (TG, triacylglycerol, TAG, or triacylglyceride) is an ester derived from glycerol and three fatty acids. Triglycerides are the main constituents of body fat in humans and other animals, as well as vegetable fat. They are also present in the blood to enable the bidirectional transference of adipose fat and blood glucose from the liver, and are a major component of human skin oils. (Wikipedia) De novo biosynthesis of triglycerides is also known as the phosphatidic acid pathway, and it is mainly associated with the liver and adipose tissue. All membrane-localized enzymes are coloured dark green in the image. First, dihydroxyacetone phosphate (or glycerone phosphate) from glycolysis is used by the cytosolic enzyme glycerol-3-phosphate dehydrogenase [NAD(+)] to synthesize sn-glycerol 3-phosphate. Second, the mitochondrial outer membrane enzyme glycerol-3-phosphate acyltransferase esterifies an acyl-group to the sn-1 position of sn-glycerol 3-phosphate to form 1-acyl-sn-glycerol 3-phosphate (lysophosphatidic acid or LPA). The next three steps are localized to the endoplasmic reticulum membrane. The enzyme 1-acyl-sn-glycerol-3-phosphate acyltransferase converts LPA into phosphatidic acid (1,2-diacyl-sn-glycerol 3-phosphate) by esterifying an acyl-group to the sn-2 position of the glycerol backbone. Next, magnesium-dependent phosphatidate phosphatase catalyzes the conversion of phosphatidic acid into diacylglycerol. Last, the enzyme diacylglycerol O-acyltransferase synthesizes triacylglycerol from diacylglycerol and a fatty acyl-CoA.

Reactions
1. NADH + Dihydroxyacetone phosphate + Hydrogen Ion => NAD + Glycerol 3-phosphate; catalysed by Glycerol-3-phosphate dehydrogenase [NAD(+)], cytoplasmic (GPD1)
2. Anteisopentacosanoyl-CoA + Glycerol 3-phosphate => Coenzyme A + LPA(a-25:0/0:0); catalysed by Glycerol-3-phosphate acyltransferase 1, mitochondrial (GPAM)
3. LPA(a-25:0/0:0) + Isoheneicosanoyl-CoA => Coenzyme A + PA(a-25:0/i-21:0); catalysed by 1-acyl-sn-glycerol-3-phosphate acyltransferase alpha (AGPAT1)
4. PA(a-25:0/i-21:0) + Water => DG(a-25:0/i-21:0/0:0) + Phosphate; catalysed by Phosphatidate phosphatase LPIN1 (LPIN1)
5. DG(a-25:0/i-21:0/0:0) + Tridecanoyl-CoA => Coenzyme A + TG(a-25:0/i-21:0/13:0); catalysed by Diacylglycerol O-acyltransferase 1 (DGAT1)

Linked pathways
Glycolysis via Dihydroxyacetone phosphate

Proteins
Glycerol-3-phosphate acyltransferase 1, mitochondrial (GPAM, Q9HCL2); Glycerol-3-phosphate dehydrogenase [NAD(+)], cytoplasmic (GPD1, P21695); 1-acyl-sn-glycerol-3-phosphate acyltransferase alpha (AGPAT1, Q99943); Diacylglycerol O-acyltransferase 1 (DGAT1, O75907); Phosphatidate phosphatase LPIN1 (LPIN1, Q14693)

Metabolites
Anteisopentacosanoyl-CoA; Coenzyme A; DG(a-25:0/i-21:0/0:0); Dihydroxyacetone phosphate; Glycerol 3-phosphate; Hydrogen Ion; Isoheneicosanoyl-CoA; LPA(a-25:0/0:0); NAD; NADH; PA(a-25:0/i-21:0); Phosphate; TG(a-25:0/i-21:0/13:0); Tridecanoyl-CoA; Water

References
PMID 18238778, PMID 21873652, PMID 16214399, PMID 8944226, PMID 24549054, PMID 7772607, PMID 14702039, PMID 17974005